One subsystem of SRR9206279.asm1 (Gibbons-Lab/2021_microbiome_course_data), a genome-scale metabolic model of an organism or community that the file does not name: 7 reactions and 6 genes.
The model file names no subsystems; reactions are grouped by the subsystem or pathway that their identifiers have in BiGG, VMH, KEGG or MetaCyc, so a group may be only a fragment of its pathway.

1. Adenosylcobinamide-phosphate synthase, EC 6.3.1.10
   Adenosyl-cobyric acid + 1-Aminopropan-2-ol + ATP -> Adenosyl cobinamide + ADP + H+ + Phosphate  (cytosol)
   Genes: k141_7_68 or (k141_47_6 and k141_7_68)

2. Adenosylcobinamide-phosphate synthase, EC 6.3.1.10
   Adenosyl-cobyric acid + D-1-Aminopropan-2-ol O-phosphate + ATP -> Adenosyl cobinamide phosphate + ADP + H+ + Phosphate  (cytosol)
   Genes: k141_7_64 or k141_7_68 or (k141_47_6 and k141_7_68)

3. Hydroxymethylpyrimidine kinase (CTP)
   4-Amino-5-hydroxymethyl-2-methylpyrimidine + CTP -> 4-Amino-2-methyl-5-phosphomethylpyrimidine + CDP + H+  (cytosol)
   Genes: k141_14_607

4. Hydroxymethylpyrimidine kinase (UTP)
   4-Amino-5-hydroxymethyl-2-methylpyrimidine + UTP -> 4-Amino-2-methyl-5-phosphomethylpyrimidine + H+ + UDP  (cytosol)
   Genes: k141_14_607

5. Hydroxymethylpyrimidine kinase (GTP)
   4-Amino-5-hydroxymethyl-2-methylpyrimidine + GTP -> 4-Amino-2-methyl-5-phosphomethylpyrimidine + GDP + H+  (cytosol)
   Genes: k141_14_607

6. 5,10-methylenetetrahydrofolate reductase (FADH2), EC 1.7.99.5
   FADH2 + H+ + 5,10-Methylenetetrahydrofolate -> 5-Methyltetrahydrofolate + FAD  (cytosol)
   Genes: k141_17_274

7. Phosphopantothenate-cysteine ligase, EC 6.3.2.5
   D-4'-Phosphopantothenate + CTP + L-Cysteine -> N-((R)-4-Phosphopantothenoyl)-L-cysteine + CDP + H+ + Phosphate  (cytosol)
   Genes: k141_17_99

Genes: k141_7_68, k141_47_6, k141_7_64, k141_14_607, k141_17_274, k141_17_99

Subsystem: Vitamins and Cofactor Biosynthesis